Exchange and demand reactions in Agathobacter rectalis M104/1
Subsystem of 657317.3 (emmamglass/Bacterial_Pathogens_GENRE_Database), a genome-scale metabolic model of Agathobacter rectalis M104/1. It holds 40 reactions.

Boundary reactions, extracellular, both ways: K+; Sulfite; Fe2+; L-Histidine; Mg; LL-2,6-Diaminopimelate; Mn2+; Co3+; TPP; Dethiobiotin; Ca2+; Cl-; Na+; H+; mql7; H2O; L-Alanine; L-Arginine; L-Asparagine; L-Aspartate; L-Cysteine; L-Glutamine; L-Glutamate; Glycine; L-Isoleucine; L-Leucine; L-Lysine; L-Methionine; L-Phenylalanine; L-Proline; L-Serine; L-Threonine; L-Tryptophan; L-Tyrosine; L-Valine; D-Glucose; Co2+; Squalene 2,3-oxide; Histidine.

Boundary reactions, cytosol, leaves the system: Biomass.